Path2Models BMID000000142748: Phenylalanine metabolism
Organism: Enterococcus hirae (strain ATCC 9790 / DSM 20160 / JCM 8729 / LMG 6399 / NBRC 3181 / NCIMB 6459 / NCDO 1258)
2 reactions and 2 genes.
The model assigns no subsystems; reactions are grouped by the KEGG pathway of their KEGG reaction, so a group may be only a fragment of its pathway. Arrows are two-way because the pipeline did not curate directions.

1. acetaldehyde:NAD+ oxidoreductase (CoA-acetylating) (MNXR353_i), EC 1.2.1.10
   H(+) + NADH(2-) + acetyl-CoA(4-) <=> CoA + acetaldehyde + NAD(+)  (intracellular)
   Genes: EHR_03695

2. 2-phenylacetamide amidohydrolase (MNXR706_i), EC 3.5.1.4
   H(+) + H2O + 2-phenylacetamide <=> H(+) + NH4(+) + phenylacetate  (intracellular)
   Genes: EHR_11765